Lipopolysaccharide biosynthesis in an organism or community that the file does not name
Subsystem of Salmonella_SEED_model (hariszaf/Salmonella-infantis-GEM), a genome-scale metabolic model of an organism or community that the file does not name. It holds 11 reactions and 13 genes.
The model file names no subsystems; reactions are grouped by the subsystem or pathway that their identifiers have in BiGG, VMH, KEGG or MetaCyc, so a group may be only a fragment of its pathway.

1. phosphoenolpyruvate D arabinose 5 phosphate C 1 carboxyvinyltransferase phosphate hydrolysing 2 carboxy 2 oxoethyl forming, EC 2.5.1.55, 4.1.2.16
   H2O + Phosphoenolpyruvate + D-Arabinose5-phosphate => Phosphate + 3-Deoxy-D-manno-octulosonate8-phosphate  (cytosol_0)
   Genes: fig|6666666.963724.peg.4393

2. 3-Deoxy-D-manno-octulosonate-8-phosphate 8-phosphohydrolase, EC 3.1.3.45
   H2O + 3-Deoxy-D-manno-octulosonate8-phosphate => Phosphate + KDO  (cytosol_0)
   Genes: fig|6666666.963724.peg.3741

3. CTP:3-deoxy-D-manno-octulosonate cytidylyltransferase, EC 2.7.7.38
   CTP + KDO => PPi + H+ + CMP-KDO  (cytosol_0)
   Genes: fig|6666666.963724.peg.1893 or fig|6666666.963724.peg.2517

4. Endotoxin Synthesis (lauroyl transferase), EC 2.3.1.-, 2.3.1.241
   kdo2-lipid iva + Dodecanoyl-ACP => Lauroyl-KDO2-lipid IV(A) + ACP  (cytosol_0)
   Genes: fig|6666666.963724.peg.508

5. 3 Hydroxytetradecanoly acyl carrier protein UDP N acetyl glucosamine 3 O 3 hydroxytetradecanoyltransferase, EC 2.3.1.129
   UDP-N-acetylglucosamine + H+ + HMA => UDP-3-O-(beta-hydroxymyristoyl)-N-acetylglucosamine + ACP  (cytosol_0)
   Genes: fig|6666666.963724.peg.2523

6. UDP 3 O 3R 3 hydroxymyristoyl N acetylglucosamine amidohydrolase, EC 3.5.1.108
   H2O + UDP-3-O-(beta-hydroxymyristoyl)-N-acetylglucosamine <=> Acetate + UDP-3-O-(beta-hydroxymyristoyl)-D-glucosamine  (cytosol_0)
   Genes: fig|6666666.963724.peg.2439

7. 3R 3 hydroxymyristoyl acyl carrier protein UDP 3 O 3R 3 hydroxymyristoyl alpha D glucosamine N acetyltransferase, EC 2.3.1.191
   UDP-3-O-(beta-hydroxymyristoyl)-D-glucosamine + HMA => UDP-2,3-bis(3-hydroxytetradecanoyl)glucosamine + ACP  (cytosol_0)
   Genes: fig|6666666.963724.peg.2521

8. UDP 2 3 bis3 hydroxytetradecanoylglucosamine 2 3 bis 3 hydroxytetradecanoyl alpha D glucosaminyl 1 phosphate 2 3 bis3 hydroxytetradecanoyl glucosaminyltransferase, EC 2.4.1.182
   UDP-2,3-bis(3-hydroxytetradecanoyl)glucosamine + Lipid X <=> UDP + Lipid A disaccharide  (cytosol_0)
   Genes: fig|6666666.963724.peg.2524

9. ATP 2 3 2 3 tetrakis3 hydroxytetradecanoyl D glucosaminyl beta D 1 6 glucosaminyl alpha phosphate 4 O phosphotransferase, EC 2.7.1.130
   ATP + Lipid A disaccharide <=> ADP + H+ + Lipid IV(A)  (cytosol_0)
   Genes: fig|6666666.963724.peg.1896

10. UDP 2 3 bis3R 3 hydroxymyristoyl alpha D glucosamine 2 3 bis3R 3 hydroxymyristoyl beta D glucosaminyl 1 phosphate phosphohydrolase, EC 3.6.1.54
   H2O + UDP-2,3-bis(3-hydroxytetradecanoyl)glucosamine => 2 H+ + UMP + Lipid X  (cytosol_0)
   Genes: fig|6666666.963724.peg.4041

11. ADP-D-glycero-D-manno-heptose 6-epimerase, EC 5.1.3.20
   ADP-D-glycero-D-manno-heptose <=> ADP-L-glycero-D-manno-heptose  (cytosol_0)
   Genes: fig|6666666.963724.peg.1948 or fig|6666666.963724.peg.482

Genes: fig|6666666.963724.peg.1896, fig|6666666.963724.peg.4393, fig|6666666.963724.peg.3741, fig|6666666.963724.peg.2524, fig|6666666.963724.peg.2521, fig|6666666.963724.peg.2439, fig|6666666.963724.peg.1893, fig|6666666.963724.peg.2517, fig|6666666.963724.peg.508, fig|6666666.963724.peg.2523, fig|6666666.963724.peg.4041, fig|6666666.963724.peg.1948, fig|6666666.963724.peg.482